Transport between c and e in an organism or community that the file does not name (part 1 of 4)
Subsystem of Model Exported from COBRA Toolbox (davinsaviro/21soilGEMs), a genome-scale metabolic model of an organism or community that the file does not name. It holds 805 reactions.

- S-Adenosyl-L-methionine [cytoplasm] => S-Adenosyl-L-methionine [extracellular space]. T_c_to_e_C00019_c, no gene assigned. Closed in the default model.
- S-Adenosyl-L-homocysteine [cytoplasm] => S-Adenosyl-homocysteine [extracellular space]. T_c_to_e_C00021_c, no gene assigned. Closed in the default model.
- Pyruvate [cytoplasm] => Pyruvate [extracellular space]. T_c_to_e_C00022_c, no gene assigned. Closed in the default model.
- Hydrogen peroxide [cytoplasm] => H2O2 [extracellular space]. T_c_to_e_C00027_c, no gene assigned.
- Acceptor [cytoplasm] => A [extracellular space]. T_c_to_e_C00028_c, no gene assigned. Closed in the default model.
- Reduced acceptor [cytoplasm] => AH2 [extracellular space]. T_c_to_e_C00030_c, no gene assigned. Closed in the default model.
- Heme [cytoplasm] => Heme [extracellular space]. T_c_to_e_C00032_c, no gene assigned. Closed in the default model.
- Oxaloacetate [cytoplasm] => Oxaloacetate [extracellular space]. T_c_to_e_C00036_c, no gene assigned. Closed in the default model.
- Amino acid [cytoplasm] => Amino acid [extracellular space]. T_c_to_e_C00045_c, no gene assigned. Closed in the default model.
- Glyoxylate [cytoplasm] <=> Glyoxalate [extracellular space]. T_c_to_e_C00048_c, no gene assigned.
- Glutathione [cytoplasm] <=> GSH [extracellular space]. T_c_to_e_C00051_c, no gene assigned.
- Formate [cytoplasm] => Formate [extracellular space]. T_c_to_e_C00058_c, no gene assigned. Closed in the default model.
- Carboxylate [cytoplasm] => Carboxylic acid [extracellular space]. T_c_to_e_C00060_c, no gene assigned. Closed in the default model.
- L-Glutamine [cytoplasm] => L-Glutamine [extracellular space]. T_c_to_e_C00064_c, no gene assigned. Closed in the default model.
- Formaldehyde [cytoplasm] => Formaldehyde [extracellular space]. T_c_to_e_C00067_c, no gene assigned. Closed in the default model.
- Aldehyde [cytoplasm] => RCHO [extracellular space]. T_c_to_e_C00071_c, no gene assigned. Closed in the default model.
- Ascorbate [cytoplasm] => L-Ascorbate [extracellular space]. T_c_to_e_C00072_c, no gene assigned. Closed in the default model.
- L-Methionine [cytoplasm] => L-Methionine [extracellular space]. T_c_to_e_C00073_c, no gene assigned. Closed in the default model.
- L-Ornithine [cytoplasm] => Ornithine [extracellular space]. T_c_to_e_C00077_c, no gene assigned. Closed in the default model.
- L-Tryptophan [cytoplasm] => L-Tryptophan [extracellular space]. T_c_to_e_C00078_c, no gene assigned. Closed in the default model.
- Acetaldehyde [cytoplasm] => Acetaldehyde [extracellular space]. T_c_to_e_C00084_c, no gene assigned. Closed in the default model.
- Urea [cytoplasm] <=> Urea [extracellular space]. T_c_to_e_C00086_c, no gene assigned.
- Sulfur [cytoplasm] => S [extracellular space]. T_c_to_e_C00087_c, no gene assigned. Closed in the default model.
- Sucrose [cytoplasm] <=> Sucrose [extracellular space]. T_c_to_e_C00089_c, no gene assigned.
- Sulfite [cytoplasm] <=> Sulfite [extracellular space]. T_c_to_e_C00094_c, no gene assigned.
- beta-Alanine [cytoplasm] => beta-Alanine [extracellular space]. T_c_to_e_C00099_c, no gene assigned. Closed in the default model.
- Tetrahydrofolate [cytoplasm] => Tetrahydrofolate [extracellular space]. T_c_to_e_C00101_c, no gene assigned. Closed in the default model.
- Uracil [cytoplasm] <=> Uracil [extracellular space]. T_c_to_e_C00106_c, no gene assigned.
- Anthranilate [cytoplasm] <=> Anthranilate [extracellular space]. T_c_to_e_C00108_c, no gene assigned.
- 2-Oxobutanoate [cytoplasm] <=> 2-Oxobutyrate [extracellular space]. T_c_to_e_C00109_c, no gene assigned.
- PQQ [cytoplasm] => Pyrroloquinoline-quinone [extracellular space]. T_c_to_e_C00113_c, no gene assigned. Closed in the default model.
- Biotin [cytoplasm] <=> BIOT [extracellular space]. T_c_to_e_C00120_c, no gene assigned.
- D-Galactose [cytoplasm] => Galactose [extracellular space]. T_c_to_e_C00124_c, no gene assigned. Closed in the default model.
- Ferricytochrome c [cytoplasm] => Cytochrome c3+ [extracellular space]. T_c_to_e_C00125_c, no gene assigned. Closed in the default model.
- Ferrocytochrome c [cytoplasm] => Cytochrome c2+ [extracellular space]. T_c_to_e_C00126_c, no gene assigned. Closed in the default model.
- Glutathione disulfide [cytoplasm] => Oxidized glutathione [extracellular space]. T_c_to_e_C00127_c, no gene assigned. Closed in the default model.
- Methanol [cytoplasm] => Methanol [extracellular space]. T_c_to_e_C00132_c, no gene assigned. Closed in the default model.
- D-Alanine [cytoplasm] => D-Alanine [extracellular space]. T_c_to_e_C00133_c, no gene assigned. Closed in the default model.
- myo-Inositol [cytoplasm] <=> L-Inositol [extracellular space]. T_c_to_e_C00137_c, no gene assigned.
- Reduced ferredoxin [cytoplasm] => Reducedferredoxin [extracellular space]. T_c_to_e_C00138_c, no gene assigned. Closed in the default model.
- Oxidized ferredoxin [cytoplasm] => Oxidizedferredoxin [extracellular space]. T_c_to_e_C00139_c, no gene assigned. Closed in the default model.
- N-Acetyl-D-glucosamine [cytoplasm] => N-Acetyl-D-glucosamine [extracellular space]. T_c_to_e_C00140_c, no gene assigned. Closed in the default model.
- 3-Methyl-2-oxobutanoic acid [cytoplasm] <=> 3-Methyl-2-oxobutanoate [extracellular space]. T_c_to_e_C00141_c, no gene assigned.
- 5,10-Methylenetetrahydrofolate [cytoplasm] => 5-10-Methylenetetrahydrofolate [extracellular space]. T_c_to_e_C00143_c, no gene assigned. Closed in the default model.
- Phenol [cytoplasm] => Phenol [extracellular space]. T_c_to_e_C00146_c, no gene assigned. Closed in the default model.
- Adenine [cytoplasm] => Adenine [extracellular space]. T_c_to_e_C00147_c, no gene assigned. Closed in the default model.
- (S)-Malate [cytoplasm] => L-Malate [extracellular space]. T_c_to_e_C00149_c, no gene assigned. Closed in the default model.
- L-Amino acid [cytoplasm] => L-Amino acid [extracellular space]. T_c_to_e_C00151_c, no gene assigned. Closed in the default model.
- L-Asparagine [cytoplasm] => L-Asparagine [extracellular space]. T_c_to_e_C00152_c, no gene assigned. Closed in the default model.
- Nicotinamide [cytoplasm] => Nicotinamide [extracellular space]. T_c_to_e_C00153_c, no gene assigned. Closed in the default model.
- L-Homocysteine [cytoplasm] => Homocysteine [extracellular space]. T_c_to_e_C00155_c, no gene assigned. Closed in the default model.
- 2-Oxo acid [cytoplasm] => 2-Oxo acid [extracellular space]. T_c_to_e_C00161_c, no gene assigned. Closed in the default model.
- Fatty acid [cytoplasm] => Fatty acid [extracellular space]. T_c_to_e_C00162_c, no gene assigned. Closed in the default model.
- Acetoacetate [cytoplasm] <=> Acetoacetate [extracellular space]. T_c_to_e_C00164_c, no gene assigned.
- Phenylpyruvate [cytoplasm] => Phenylpyruvate [extracellular space]. T_c_to_e_C00166_c, no gene assigned. Closed in the default model.
- Hydroxypyruvate [cytoplasm] => Hydroxypyruvate [extracellular space]. T_c_to_e_C00168_c, no gene assigned. Closed in the default model.
- Cyanide ion [cytoplasm] => HCN [extracellular space]. T_c_to_e_C00177_c, no gene assigned. Closed in the default model.
- Thymine [cytoplasm] <=> Thymine [extracellular space]. T_c_to_e_C00178_c, no gene assigned.
- Agmatine [cytoplasm] => Agmatine [extracellular space]. T_c_to_e_C00179_c, no gene assigned. Closed in the default model.
- D-Xylose [cytoplasm] <=> Xylose [extracellular space]. T_c_to_e_C00181_c, no gene assigned.
- Glycerone [cytoplasm] => Glycerone [extracellular space]. T_c_to_e_C00184_c, no gene assigned. Closed in the default model.
- Cellobiose [cytoplasm] <=> CELB [extracellular space]. T_c_to_e_C00185_c, no gene assigned.
- Ethanolamine [cytoplasm] => Aminoethanol [extracellular space]. T_c_to_e_C00189_c, no gene assigned. Closed in the default model.
- D-Glucono-1,5-lactone [cytoplasm] => Gluconolactone [extracellular space]. T_c_to_e_C00198_c, no gene assigned. Closed in the default model.
- Acetone [cytoplasm] => Acetone [extracellular space]. T_c_to_e_C00207_c, no gene assigned. Closed in the default model.
- Maltose [cytoplasm] => Maltose [extracellular space]. T_c_to_e_C00208_c, no gene assigned. Closed in the default model.
- Adenosine [cytoplasm] <=> Adenosine [extracellular space]. T_c_to_e_C00212_c, no gene assigned.
- Sarcosine [cytoplasm] => Sarcosine [extracellular space]. T_c_to_e_C00213_c, no gene assigned. Closed in the default model.
- Thymidine [cytoplasm] <=> Thymidine [extracellular space]. T_c_to_e_C00214_c, no gene assigned.
- D-Glutamate [cytoplasm] => D-Glutamate [extracellular space]. T_c_to_e_C00217_c, no gene assigned. Closed in the default model.
- Methylamine [cytoplasm] => Methanamine [extracellular space]. T_c_to_e_C00218_c, no gene assigned. Closed in the default model.
- 3-Oxopropanoate [cytoplasm] => 3-Oxopropanoate [extracellular space]. T_c_to_e_C00222_c, no gene assigned. Closed in the default model.
- Succinate semialdehyde [cytoplasm] <=> 4-Oxobutanoate [extracellular space]. T_c_to_e_C00232_c, no gene assigned.
- 4-Methyl-2-oxopentanoate [cytoplasm] => 4MOP [extracellular space]. T_c_to_e_C00233_c, no gene assigned. Closed in the default model.
- 10-Formyltetrahydrofolate [cytoplasm] => 10-Formyltetrahydrofolate [extracellular space]. T_c_to_e_C00234_c, no gene assigned. Closed in the default model.
- CO [cytoplasm] => CO [extracellular space]. T_c_to_e_C00237_c, no gene assigned. Closed in the default model.
- Guanine [cytoplasm] => Guanine [extracellular space]. T_c_to_e_C00242_c, no gene assigned. Closed in the default model.
- Nitrate [cytoplasm] => Nitrate [extracellular space]. T_c_to_e_C00244_c, no gene assigned. Closed in the default model.
- L-Sorbose [cytoplasm] <=> L-Sorbose [extracellular space]. T_c_to_e_C00247_c, no gene assigned.
- Lipoamide [cytoplasm] => Lipoamide [extracellular space]. T_c_to_e_C00248_c, no gene assigned. Closed in the default model.
- Pyridoxal [cytoplasm] => Pyridoxal [extracellular space]. T_c_to_e_C00250_c, no gene assigned. Closed in the default model.
- Chorismate [cytoplasm] => Chorismate [extracellular space]. T_c_to_e_C00251_c, no gene assigned. Closed in the default model.
- Isomaltose [cytoplasm] <=> Brachiose [extracellular space]. T_c_to_e_C00252_c, no gene assigned.
- Nicotinate [cytoplasm] => Niacin [extracellular space]. T_c_to_e_C00253_c, no gene assigned. Closed in the default model.
- Prephenate [cytoplasm] => Prephenate [extracellular space]. T_c_to_e_C00254_c, no gene assigned. Closed in the default model.
- Riboflavin [cytoplasm] => Riboflavin [extracellular space]. T_c_to_e_C00255_c, no gene assigned. Closed in the default model.
- D-Glycerate [cytoplasm] => Glycerate [extracellular space]. T_c_to_e_C00258_c, no gene assigned. Closed in the default model.
- L-Arabinose [cytoplasm] => L-Arabinose [extracellular space]. T_c_to_e_C00259_c, no gene assigned. Closed in the default model.
- Benzaldehyde [cytoplasm] => Benzaldehyde [extracellular space]. T_c_to_e_C00261_c, no gene assigned. Closed in the default model.
- Hypoxanthine [cytoplasm] <=> HYXN [extracellular space]. T_c_to_e_C00262_c, no gene assigned.
- L-Homoserine [cytoplasm] <=> L-Homoserine [extracellular space]. T_c_to_e_C00263_c, no gene assigned.
- Glycolaldehyde [cytoplasm] => Glycolaldehyde [extracellular space]. T_c_to_e_C00266_c, no gene assigned. Closed in the default model.
- Dihydrobiopterin [cytoplasm] => Dihydrobiopterin [extracellular space]. T_c_to_e_C00268_c, no gene assigned. Closed in the default model.
- N-Acetylneuraminate [cytoplasm] => Neu5Ac [extracellular space]. T_c_to_e_C00270_c, no gene assigned. Closed in the default model.
- Tetrahydrobiopterin [cytoplasm] => Tetrahydrobiopterin [extracellular space]. T_c_to_e_C00272_c, no gene assigned. Closed in the default model.
- Androstenedione [cytoplasm] => Androstenedione [extracellular space]. T_c_to_e_C00280_c, no gene assigned. Closed in the default model.
- Hydrogen sulfide [cytoplasm] => H2S [extracellular space]. T_c_to_e_C00283_c, no gene assigned. Closed in the default model.
- Inosine [cytoplasm] => Inosine [extracellular space]. T_c_to_e_C00294_c, no gene assigned. Closed in the default model.
- Orotate [cytoplasm] => Orotate [extracellular space]. T_c_to_e_C00295_c, no gene assigned. Closed in the default model.
- Uridine [cytoplasm] <=> Uridine [extracellular space]. T_c_to_e_C00299_c, no gene assigned.
- Creatine [cytoplasm] => Creatine [extracellular space]. T_c_to_e_C00300_c, no gene assigned. Closed in the default model.
- Glutamate [cytoplasm] => 2-Aminoglutaric acid [extracellular space]. T_c_to_e_C00302_c, no gene assigned. Closed in the default model.
- Magnesium cation [cytoplasm] => Mg [extracellular space]. T_c_to_e_C00305_c, no gene assigned. Closed in the default model.
- D-Ribulose [cytoplasm] <=> D-Ribulose [extracellular space]. T_c_to_e_C00309_c, no gene assigned.
- D-Xylulose [cytoplasm] => D-Lyxulose [extracellular space]. T_c_to_e_C00310_c, no gene assigned. Closed in the default model.
- L-Xylulose [cytoplasm] => L-Lyxulose [extracellular space]. T_c_to_e_C00312_c, no gene assigned. Closed in the default model.
- Pyridoxine [cytoplasm] => Pyridoxol [extracellular space]. T_c_to_e_C00314_c, no gene assigned. Closed in the default model.
- 2-Oxoadipate [cytoplasm] <=> 2-Oxoadipate [extracellular space]. T_c_to_e_C00322_c, no gene assigned.
- L-Citrulline [cytoplasm] => Citrulline [extracellular space]. T_c_to_e_C00327_c, no gene assigned. Closed in the default model.
- L-Kynurenine [cytoplasm] => L-Kynurenine [extracellular space]. T_c_to_e_C00328_c, no gene assigned. Closed in the default model.
- Deoxyguanosine [cytoplasm] <=> Deoxyguanosine [extracellular space]. T_c_to_e_C00330_c, no gene assigned.
- D-Galacturonate [cytoplasm] <=> D-Galacturonate [extracellular space]. T_c_to_e_C00333_c, no gene assigned.
- (S)-Dihydroorotate [cytoplasm] => S-Dihydroorotate [extracellular space]. T_c_to_e_C00337_c, no gene assigned. Closed in the default model.
- Reduced rubredoxin [cytoplasm] => Reduced rubredoxin [extracellular space]. T_c_to_e_C00340_c, no gene assigned. Closed in the default model.
- Thioredoxin [cytoplasm] => trdrd [extracellular space]. T_c_to_e_C00342_c, no gene assigned. Closed in the default model.
- Thioredoxin disulfide [cytoplasm] => trdox [extracellular space]. T_c_to_e_C00343_c, no gene assigned. Closed in the default model.
- Phosphatidylglycerol [cytoplasm] => Phosphatidylglycerol [extracellular space]. T_c_to_e_C00344_c, no gene assigned. Closed in the default model.
- 3,4-Dihydroxy-L-phenylalanine [cytoplasm] => L-Dopa [extracellular space]. T_c_to_e_C00355_c, no gene assigned. Closed in the default model.
- Urate [cytoplasm] => Urate [extracellular space]. T_c_to_e_C00366_c, no gene assigned. Closed in the default model.
- Starch [cytoplasm] => Starch [extracellular space]. T_c_to_e_C00369_c, no gene assigned. Closed in the default model.
- Retinal [cytoplasm] => Retinal [extracellular space]. T_c_to_e_C00376_c, no gene assigned. Closed in the default model.
- Xylitol [cytoplasm] => Xylitol [extracellular space]. T_c_to_e_C00379_c, no gene assigned. Closed in the default model.
- Malonate [cytoplasm] => Malonate [extracellular space]. T_c_to_e_C00383_c, no gene assigned. Closed in the default model.
- Xanthine [cytoplasm] <=> XAN [extracellular space]. T_c_to_e_C00385_c, no gene assigned.
- Guanosine [cytoplasm] => Guanosine [extracellular space]. T_c_to_e_C00387_c, no gene assigned. Closed in the default model.
- Ubiquinol [cytoplasm] => QH2 [extracellular space]. T_c_to_e_C00390_c, no gene assigned. Closed in the default model.
- Mannitol [cytoplasm] <=> D-Mannitol [extracellular space]. T_c_to_e_C00392_c, no gene assigned.
- Penicillin [cytoplasm] => Penam [extracellular space]. T_c_to_e_C00395_c, no gene assigned. Closed in the default model.
- Tryptamine [cytoplasm] => Tryptamine [extracellular space]. T_c_to_e_C00398_c, no gene assigned. Closed in the default model.
- Ubiquinone [cytoplasm] => Q [extracellular space]. T_c_to_e_C00399_c, no gene assigned. Closed in the default model.
- Methanethiol [cytoplasm] => MTTL [extracellular space]. T_c_to_e_C00409_c, no gene assigned. Closed in the default model.
- Cyclohexanone [cytoplasm] => Cyclohexanone [extracellular space]. T_c_to_e_C00414_c, no gene assigned. Closed in the default model.
- Dihydrofolate [cytoplasm] => Dihydrofolate [extracellular space]. T_c_to_e_C00415_c, no gene assigned. Closed in the default model.
- trans-Cinnamate [cytoplasm] => (E)-Cinnamate [extracellular space]. T_c_to_e_C00423_c, no gene assigned. Closed in the default model.
- (S)-Lactaldehyde [cytoplasm] <=> L-Lactaldehyde [extracellular space]. T_c_to_e_C00424_c, no gene assigned.
- 5,6-Dihydrouracil [cytoplasm] <=> Hydrouracil [extracellular space]. T_c_to_e_C00429_c, no gene assigned.
- 5-Aminolevulinate [cytoplasm] <=> 5-Aminolevulinate [extracellular space]. T_c_to_e_C00430_c, no gene assigned.
- 5-Aminopentanoate [cytoplasm] => 5-Aminopentanoate [extracellular space]. T_c_to_e_C00431_c, no gene assigned. Closed in the default model.
- 2,5-Dioxopentanoate [cytoplasm] <=> 2,5-Dioxopentanoate [extracellular space]. T_c_to_e_C00433_c, no gene assigned.
- N-Carbamoylputrescine [cytoplasm] => N-Carbamoylputrescine [extracellular space]. T_c_to_e_C00436_c, no gene assigned. Closed in the default model.
- N-Acetylornithine [cytoplasm] <=> N-Acetylornithine [extracellular space]. T_c_to_e_C00437_c, no gene assigned.
- N-Carbamoyl-L-aspartate [cytoplasm] <=> N-Carbamoyl-L-aspartate [extracellular space]. T_c_to_e_C00438_c, no gene assigned.
- N-Formimino-L-glutamate [cytoplasm] => N-Formimino-L-glutamate [extracellular space]. T_c_to_e_C00439_c, no gene assigned. Closed in the default model.
- 5-Methyltetrahydrofolate [cytoplasm] => 5-Methyltetrahydrofolate [extracellular space]. T_c_to_e_C00440_c, no gene assigned. Closed in the default model.
- L-Aspartate 4-semialdehyde [cytoplasm] => L-Aspartate4-semialdehyde [extracellular space]. T_c_to_e_C00441_c, no gene assigned. Closed in the default model.
- 5,10-Methenyltetrahydrofolate [cytoplasm] => 5-10-Methenyltetrahydrofolate [extracellular space]. T_c_to_e_C00445_c, no gene assigned. Closed in the default model.
- Indole [cytoplasm] => indol [extracellular space]. T_c_to_e_C00463_c, no gene assigned. Closed in the default model.
- Estrone [cytoplasm] => Estrone [extracellular space]. T_c_to_e_C00468_c, no gene assigned. Closed in the default model.
- p-Benzoquinone [cytoplasm] => Chinone [extracellular space]. T_c_to_e_C00472_c, no gene assigned. Closed in the default model.
- Retinol [cytoplasm] => Retinol [extracellular space]. T_c_to_e_C00473_c, no gene assigned. Closed in the default model.
- Ribitol [cytoplasm] => Ribitol [extracellular space]. T_c_to_e_C00474_c, no gene assigned. Closed in the default model.
- Cytidine [cytoplasm] => Cytidine [extracellular space]. T_c_to_e_C00475_c, no gene assigned. Closed in the default model.
- Propanal [cytoplasm] => Propanal [extracellular space]. T_c_to_e_C00479_c, no gene assigned. Closed in the default model.
- Tyramine [cytoplasm] <=> Tyramine [extracellular space]. T_c_to_e_C00483_c, no gene assigned.
- Itaconate [cytoplasm] <=> Itaconate [extracellular space]. T_c_to_e_C00490_c, no gene assigned.
- L-Cystine [cytoplasm] => L-Cystine [extracellular space]. T_c_to_e_C00491_c, no gene assigned. Closed in the default model.
- Shikimate [cytoplasm] => Shikimate [extracellular space]. T_c_to_e_C00493_c, no gene assigned. Closed in the default model.
- (R)-Malate [cytoplasm] => D-Malate [extracellular space]. T_c_to_e_C00497_c, no gene assigned. Closed in the default model.
- Allantoate [cytoplasm] => Allantoate [extracellular space]. T_c_to_e_C00499_c, no gene assigned. Closed in the default model.
- Folate [cytoplasm] => Folate [extracellular space]. T_c_to_e_C00504_c, no gene assigned. Closed in the default model.
- L-Cysteate [cytoplasm] => L-Cysteate [extracellular space]. T_c_to_e_C00506_c, no gene assigned. Closed in the default model.
- Acrylic acid [cytoplasm] <=> Acrylate [extracellular space]. T_c_to_e_C00511_c, no gene assigned.
- D-Mannonate [cytoplasm] => D-Mannonate [extracellular space]. T_c_to_e_C00514_c, no gene assigned. Closed in the default model.
- (R)-Pantoate [cytoplasm] => Pantoate [extracellular space]. T_c_to_e_C00522_c, no gene assigned. Closed in the default model.
- Deoxyuridine [cytoplasm] <=> Deoxyuridine [extracellular space]. T_c_to_e_C00526_c, no gene assigned.
- Hydroquinone [cytoplasm] <=> Quinol [extracellular space]. T_c_to_e_C00530_c, no gene assigned.
- Nitric oxide [cytoplasm] => NO [extracellular space]. T_c_to_e_C00533_c, no gene assigned. Closed in the default model.
- Pyridoxamine [cytoplasm] => PM [extracellular space]. T_c_to_e_C00534_c, no gene assigned. Closed in the default model.
- Testosterone [cytoplasm] => Testosterone [extracellular space]. T_c_to_e_C00535_c, no gene assigned. Closed in the default model.
- Dimethylamine [cytoplasm] => (CH3)2NH [extracellular space]. T_c_to_e_C00543_c, no gene assigned. Closed in the default model.
- Homogentisate [cytoplasm] => Homogentisate [extracellular space]. T_c_to_e_C00544_c, no gene assigned. Closed in the default model.
- L-Arabinonate [cytoplasm] => L-Arabinonate [extracellular space]. T_c_to_e_C00545_c, no gene assigned. Closed in the default model.
- Methylglyoxal [cytoplasm] <=> 2-Oxopropanal [extracellular space]. T_c_to_e_C00546_c, no gene assigned.
- L-Noradrenaline [cytoplasm] => Arterenol [extracellular space]. T_c_to_e_C00547_c, no gene assigned. Closed in the default model.
- 4-Aminobutyraldehyde [cytoplasm] => 4-Aminobutanal [extracellular space]. T_c_to_e_C00555_c, no gene assigned. Closed in the default model.
- Deoxyadenosine [cytoplasm] => Deoxyadenosine [extracellular space]. T_c_to_e_C00559_c, no gene assigned. Closed in the default model.
- Mandelonitrile [cytoplasm] => Mandelonitrile [extracellular space]. T_c_to_e_C00561_c, no gene assigned. Closed in the default model.
- 4-Aminobenzoate [cytoplasm] <=> ABEE [extracellular space]. T_c_to_e_C00568_c, no gene assigned.
- Betaine aldehyde [cytoplasm] => Betaine aldehyde [extracellular space]. T_c_to_e_C00576_c, no gene assigned. Closed in the default model.
- Dihydrolipoamide [cytoplasm] => Dihydrolipoamide [extracellular space]. T_c_to_e_C00579_c, no gene assigned. Closed in the default model.
- 3-Hydroxybenzoate [cytoplasm] <=> 3-Hydroxybenzoate [extracellular space]. T_c_to_e_C00587_c, no gene assigned.
- Sulfoacetaldehyde [cytoplasm] => Sulfoacetaldehyde [extracellular space]. T_c_to_e_C00593_c, no gene assigned. Closed in the default model.
- 2-Hydroxy-2,4-pentadienoate [cytoplasm] => Oxopent-4-enoate [extracellular space]. T_c_to_e_C00596_c, no gene assigned. Closed in the default model.
- Phenylacetaldehyde [cytoplasm] <=> alpha-Tolualdehyde [extracellular space]. T_c_to_e_C00601_c, no gene assigned.
- (S)-Ureidoglycolate [cytoplasm] => Ureidoglycolate [extracellular space]. T_c_to_e_C00603_c, no gene assigned. Closed in the default model.
- 3-Sulfino-L-alanine [cytoplasm] => 3-Sulfinoalanine [extracellular space]. T_c_to_e_C00606_c, no gene assigned. Closed in the default model.
- Protein histidine [cytoplasm] => Protein histidine [extracellular space]. T_c_to_e_C00615_c, no gene assigned. Closed in the default model.
- 3-Dehydro-L-gulonate [cytoplasm] => 3-Dehydro-L-gulonate [extracellular space]. T_c_to_e_C00618_c, no gene assigned. Closed in the default model.
- N-Acetyl-L-glutamate [cytoplasm] <=> N-Acetyl-L-glutamate [extracellular space]. T_c_to_e_C00624_c, no gene assigned.
- 2,5-Dihydroxybenzoate [cytoplasm] <=> Gentisate [extracellular space]. T_c_to_e_C00628_c, no gene assigned.
- 3-Hydroxyanthranilate [cytoplasm] <=> 3-Hydroxyanthranilate [extracellular space]. T_c_to_e_C00632_c, no gene assigned.
- 4-Hydroxybenzaldehyde [cytoplasm] <=> p-Hydroxybenzaldehyde [extracellular space]. T_c_to_e_C00633_c, no gene assigned.
- Indole-3-acetaldehyde [cytoplasm] => Indoleacetaldehyde [extracellular space]. T_c_to_e_C00637_c, no gene assigned. Closed in the default model.
- Long-chain fatty acid [cytoplasm] => Higher fatty acid [extracellular space]. T_c_to_e_C00638_c, no gene assigned. Closed in the default model.
- 1,2-Diacyl-sn-glycerol [cytoplasm] => 1,2-Diacyl-sn-glycerol [extracellular space]. T_c_to_e_C00641_c, no gene assigned. Closed in the default model.
- 4-Hydroxyphenylacetate [cytoplasm] <=> 4-Hydroxyphenylacetate [extracellular space]. T_c_to_e_C00642_c, no gene assigned.
- N-Acetyl-D-mannosamine [cytoplasm] => N-Acetyl-D-mannosamine [extracellular space]. T_c_to_e_C00645_c, no gene assigned. Closed in the default model.
- Reduced adrenal ferredoxin [cytoplasm] => Reduced adrenodoxin [extracellular space]. T_c_to_e_C00662_c, no gene assigned. Closed in the default model.
- LL-2,6-Diaminoheptanedioate [cytoplasm] => LL-2,6-Diaminopimelate [extracellular space]. T_c_to_e_C00666_c, no gene assigned. Closed in the default model.
- Oxidized adrenal ferredoxin [cytoplasm] => Oxidized adrenodoxin [extracellular space]. T_c_to_e_C00667_c, no gene assigned. Closed in the default model.
- gamma-L-Glutamyl-L-cysteine [cytoplasm] => gamma-Glutamylcysteine [extracellular space]. T_c_to_e_C00669_c, no gene assigned. Closed in the default model.
- (S)-3-Methyl-2-oxopentanoic acid [cytoplasm] => 3MOP [extracellular space]. T_c_to_e_C00671_c, no gene assigned. Closed in the default model.
- 5-Dehydro-4-deoxy-D-glucarate [cytoplasm] => 5-Dehydro-4-deoxy-D-glucarate [extracellular space]. T_c_to_e_C00679_c, no gene assigned. Closed in the default model.
- meso-2,6-Diaminoheptanedioate [cytoplasm] => meso-2,6-Diaminopimelate [extracellular space]. T_c_to_e_C00680_c, no gene assigned. Closed in the default model.
- 2-Hydroxymuconate semialdehyde [cytoplasm] => 2-Hydroxymuconic semialdehyde [extracellular space]. T_c_to_e_C00682_c, no gene assigned. Closed in the default model.
- 2-Dehydro-3-deoxy-L-arabinonate [cytoplasm] => 2-Dehydro-3-deoxy-L-pentonate [extracellular space]. T_c_to_e_C00684_c, no gene assigned. Closed in the default model.
- 2,4,6/3,5-Pentahydroxycyclohexanone [cytoplasm] => 2-Inosose [extracellular space]. T_c_to_e_C00691_c, no gene assigned. Closed in the default model.
- Superoxide [cytoplasm] => O2- [extracellular space]. T_c_to_e_C00704_c, no gene assigned. Closed in the default model.
- Amylose [cytoplasm] => Amylose [extracellular space]. T_c_to_e_C00718_c, no gene assigned. Closed in the default model.
- D-Serine [cytoplasm] => D-Serine [extracellular space]. T_c_to_e_C00740_c, no gene assigned. Closed in the default model.
- Diacetyl [cytoplasm] <=> DTYL [extracellular space]. T_c_to_e_C00741_c, no gene assigned.
- Siroheme [cytoplasm] => Siroheme [extracellular space]. T_c_to_e_C00748_c, no gene assigned. Closed in the default model.
- Serotonin [cytoplasm] => Serotonin [extracellular space]. T_c_to_e_C00780_c, no gene assigned. Closed in the default model.
- Urocanate [cytoplasm] <=> Urocanate [extracellular space]. T_c_to_e_C00785_c, no gene assigned.
- L-Adrenaline [cytoplasm] => L-Adrenaline [extracellular space]. T_c_to_e_C00788_c, no gene assigned. Closed in the default model.
- Creatinine [cytoplasm] => Creatinine [extracellular space]. T_c_to_e_C00791_c, no gene assigned. Closed in the default model.
- D-Cysteine [cytoplasm] => D-Cysteine [extracellular space]. T_c_to_e_C00793_c, no gene assigned. Closed in the default model.
- D-Sorbitol [cytoplasm] => Sorbitol [extracellular space]. T_c_to_e_C00794_c, no gene assigned. Closed in the default model.
- L-Gulonate [cytoplasm] => Gulonate [extracellular space]. T_c_to_e_C00800_c, no gene assigned. Closed in the default model.
- Propynoate [cytoplasm] => Propynoate [extracellular space]. T_c_to_e_C00804_c, no gene assigned. Closed in the default model.
- Salicylate [cytoplasm] <=> SALC [extracellular space]. T_c_to_e_C00805_c, no gene assigned.
- (R)-Acetoin [cytoplasm] => (-)-acetoin [extracellular space]. T_c_to_e_C00810_c, no gene assigned. Closed in the default model.
- D-Glucarate [cytoplasm] => Glucarate [extracellular space]. T_c_to_e_C00818_c, no gene assigned. Closed in the default model.
- D-Glutamine [cytoplasm] => D-Glutamine [extracellular space]. T_c_to_e_C00819_c, no gene assigned. Closed in the default model.
- L-Arogenate [cytoplasm] => Pretyrosine [extracellular space]. T_c_to_e_C00826_c, no gene assigned. Closed in the default model.
- Menaquinone [cytoplasm] => mql7 [extracellular space]. T_c_to_e_C00828_c, no gene assigned. Closed in the default model.
- Pantetheine [cytoplasm] => Pantetheine [extracellular space]. T_c_to_e_C00831_c, no gene assigned. Closed in the default model.